One carbon pool by folate in Gynuella sunshinyii YC6258
Subsystem of KBase model GCF_000940805.1, a genome-scale metabolic model of Gynuella sunshinyii YC6258. It holds 7 reactions and 6 genes.
The model file names no subsystems; reactions are grouped by the subsystem or pathway that their identifiers have in BiGG, VMH, KEGG or MetaCyc, so a group may be only a fragment of its pathway.

reaction | equation | compartment | EC | gene rule | PMID
rxn00910_c0: 5-methyltetrahydrofolate:NADP+ oxidoreductase | NADP + 5-Methyltetrahydrofolate <=> NADPH + H+ + 5-10-Methylenetetrahydrofolate | cytosol | 1.5.1.20 | YC6258_RS02210 | -
rxn00907_c0: 5,10-methylenetetrahydrofolate:NADP+ oxidoreductase | NADP + 5-10-Methylenetetrahydrofolate <=> NADPH + 5-10-Methenyltetrahydrofolate | cytosol | 1.5.1.5 | YC6258_RS17115 | -
rxn01211_c0: 5,10-Methenyltetrahydrofolate 5-hydrolase(decyclizing) | H2O + 5-10-Methenyltetrahydrofolate <=> H+ + 10-Formyltetrahydrofolate | cytosol | 3.5.4.9 | YC6258_RS17115 | -
rxn04954_c0: 5-methyltetrahydrofolate:NAD+ oxidoreductase | NAD + 5-Methyltetrahydrofolate <=> NADH + H+ + 5-10-Methylenetetrahydrofolate | cytosol | 1.5.1.20 | YC6258_RS02210 | -
rxn01653_c0: 5-Formyltetrahydrofolate cyclo-ligase (ADP-forming) | ATP + 5-Formyltetrahydrofolate => ADP + Phosphate + 5-10-Methenyltetrahydrofolate | cytosol | 6.3.3.2 | YC6258_RS06475 | -
rxn00686_c0: 5,6,7,8-Tetrahydrofolate:NADP+ oxidoreductase | NADP + Tetrahydrofolate <=> NADPH + H+ + Dihydrofolate | cytosol | 1.5.1.3 | YC6258_RS09885 or (YC6258_RS25590 and YC6258_RS10925) | -
rxn01602_c0: Dihydrofolate:NADP+ oxidoreductase | NADP + Dihydrofolate <=> NADPH + H+ + Folate | cytosol | 1.5.1.3 | YC6258_RS09885 or (YC6258_RS25590 and YC6258_RS10925) | -

Genes: YC6258_RS02210, YC6258_RS17115, YC6258_RS06475, YC6258_RS09885, YC6258_RS25590, YC6258_RS10925